One subsystem of AGORA2 Escherichia coli N1, a genome-scale metabolic model of Escherichia coli N1, version 2.01: 15 reactions and 22 genes.

reaction | equation | compartment | EC | gene rule | PMID
galactose-6-phosphate isomerase | 6-Phospho-D-galactose ⇌ D-Tagatose 6-phosphate | cytosol | 5.3.1.26 | WP_000151726.1 or ECN1_RS21710 | -
Galactitol-1-phosphate dehydrogenase | Galactitol 1-phosphate + NAD+ ⇌ H+ + NADH + D-Tagatose 6-phosphate | cytosol | 1.1.1.251 | (ECN1_RS12600 or WP_000844219.1) or (WP_000844219.1 or ECN1_RS12600) | -
galactonate dehydratase | D-Galactonate → 2-Dehydro-3-deoxy-D-galactonate + H2O | cytosol | 4.2.1.6 | ECN1_RS04380 or ECN1_RS04380 | -
2-dehydro-3-deoxygalactonokinase | 2-Dehydro-3-deoxy-D-galactonate + ATP → 2-Dehydro-3-deoxy-D-galactonate 6-phosphate + ADP + H+ | cytosol | 2.7.1.58 | ECN1_RS04370 | -
2-dehydro-3-deoxy-6-phosphogalactonate aldolase | 2-Dehydro-3-deoxy-D-galactonate 6-phosphate ⇌ Glyceraldehyde 3-phosphate + Pyruvate | cytosol | 4.1.2.21 | ECN1_RS04375 or ECN1_RS07410 | -
Tagatose-bisphosphate aldolase | D-Tagatose 1,6-biphosphate ⇌ Dihydroxyacetone phosphate + Glyceraldehyde 3-phosphate | cytosol | 4.1.2.40 | ECN1_RS07040 | -
galactitol-1-phosphate:NAD+ oxidoreductase | Galactitol 1-phosphate + NAD+ ⇌ L-Tagatose 6-phosphate + NADH | cytosol | - | WP_000844219.1 or ECN1_RS12600 | -
3-Ketolactose galactohydrolase | 3-Ketolactose + H2O ⇌ 3-Keto-beta-D-galactose + beta D-glucose | cytosol | - | ECN1_RS20605 | -
b-galactosidase | H2O + Lactose → D-Galactose + D-glucose | cytosol | 3.2.1.23 | ECN1_RS20605 or ECN1_RS20605 | -
Galactokinase | ATP + D-Galactose → ADP + D-galactopyranose 1-phosphate + H+ | cytosol | 2.7.1.6 | WP_000053416.1 or ECN1_RS18740 | -
Galactose-1-Phosphate Uridylyltransferase | D-galactopyranose 1-phosphate + H+ + UTP ⇌ Diphosphate + UDP-D-galactose(2-) | cytosol | 2.7.7.10, 2.7.7.64 | ECN1_RS18735 or WP_000191497.1 | -
UDPglucose 4-Epimerase | UDPglucose ⇌ UDP-D-galactose(2-) | cytosol | 5.1.3.2 | WP_001265454.1 or ECN1_RS18730 or ECN1_RS12805 | -
UDPglucose-Hexose-1-Phosphate Uridylyltransferase | D-galactopyranose 1-phosphate + UDPglucose ⇌ D-Glucose 1-phosphate + UDP-D-galactose(2-) | cytosol | 2.7.7.12 | - | -
UTP-Glucose-1-Phosphate Uridylyltransferase | D-Glucose 1-phosphate + H+ + UTP ⇌ Diphosphate + UDPglucose | cytosol | 2.7.7.9 | ECN1_RS12810 or WP_000183060.1 or ECN1_RS16340 or WP_000718995.1 | -
1,4-Lactone hydroxyacylhydrolase | 1,4-Lactone + H2O ⇌ 4-Hydroxyacid + H+ | cytosol | - | WP_000635538.1 | -

Subsystem: Galactose metabolism